reduced_model_S28 (LewisLabUCSD/iCHO3K): PYRIMIDINE METABOLISM
Organism: an organism or community that the file does not name
35 reactions and 33 genes.

- h2o + Uridine 5'-triphosphate → H+ + diphosphate + ump c9h11n2o9p in the extracellular space. Nucleoside triphosphate pyrophosphorylase (utp) (EC 3.6.1.8, 3.6.1.9), encoded by Itpa.
- 2 atp c10h12n5o13p3 + h2o + l-glutamine + bicarbonate → 2 H+ + l-glutamate(1-) + phosphate + 2 adp c10h12n5o10p2 + carbamoyl phosphate in the cytosol. carbamoyl-phosphate synthase (glutamine-hydrolysing) (EC 6.3.5.5), encoded by Cad.
- l-aspartate(1-) + carbamoyl phosphate ⇌ H+ + phosphate + n-carbamoyl-l-aspartate in the cytosol. aspartate carbamoyltransferase (reversible), encoded by Cad.
- h2o + (s)-dihydroorotate; (s)-4,5-dihydroorotate ⇌ H+ + n-carbamoyl-l-aspartate in the cytosol. dihydroorotase (EC 3.5.2.3), encoded by Cad.
- H+ + h2o + cytosine → ammonium + uracil in the cytosol. Cytosine deaminase (EC 3.5.4.1), no gene assigned.
- NADP+ + 5,6-dihydrouracil ⇌ H+ + NADPH + uracil in the cytosol. Dihydrouracil Dehydrogenase (NADP) (EC 1.3.1.2), encoded by Dpyd.
- 5-phospho-alpha-d-ribose 1-diphosphate + uracil → diphosphate + ump c9h11n2o9p in the cytosol. Uracil Phosphoribosyltransferase, encoded by Uprt.
- h2o + ump c9h11n2o9p → phosphate + uridine in the cytosol. 5'-nucleotidase (UMP) (EC 3.1.3.5), encoded by Nt5c3a or Nt5c or Nt5c2.
- atp c10h12n5o13p3 + uridine → H+ + adp c10h12n5o10p2 + ump c9h11n2o9p in the cytosol. uridine kinase (ATP:Uridine) (EC 2.7.1.213, 2.7.1.48), encoded by Uck1 or Uck2 or Uckl1.
- gtp c10h12n5o14p3 + uridine → H+ + gdp c10h12n5o11p2 + ump c9h11n2o9p in the cytosol. Uridine Kinase (EC 2.7.1.48), encoded by Uck1 or Uck2 or Uckl1.
- atp c10h12n5o13p3 + h2o + l-glutamine + Uridine 5'-triphosphate → 2 H+ + l-glutamate(1-) + phosphate + adp c10h12n5o10p2 + ctp c9h12n3o14p3 in the cytosol. CTP synthase (glutamine) (EC 6.3.4.2), encoded by Ctps2 or Ctps1.
- ubiquinone-10 [mitochondrion] + (s)-dihydroorotate; (s)-4,5-dihydroorotate [cytosol] → ubiquinol-10 [mitochondrion] + orotate c5h3n2o4 [cytosol]. dihydoorotic acid dehydrogenase (quinone10), encoded by Dhodh.
- diphosphate + orotidine 5'-phosphate ⇌ 5-phospho-alpha-d-ribose 1-diphosphate + orotate c5h3n2o4 in the cytosol. orotate phosphoribosyltransferase (EC 2.4.2.10), encoded by Umps.
- h2o + 5,6-dihydrouracil → H+ + n-carbamoyl-beta-alanine in the cytosol. dihydropyrimidinase (5,6-dihydrouracil) (EC 3.5.2.2), encoded by Dpys or Dpysl3 or Dpysl2.
- 2 H+ + h2o + n-carbamoyl-beta-alanine → ammonium + co2 + beta-alanine in the cytosol. b-ureidopropionase (EC 3.5.1.6), encoded by Upb1.
- h2o + 5,6-dihydrothymine → H+ + 3-ureidoisobutyrate in the cytosol. dihydropyrimidinase (dihydrothymine) (EC 3.5.2.2), encoded by Dpys.
- 2 H+ + h2o + 3-ureidoisobutyrate → ammonium + co2 + d-3-amino-isobutanoate in the cytosol. beta-ureidopropionase (D-3-amino-isobutanoate forming), encoded by Upb1.
- atp c10h12n5o13p3 + dtmp c10h13n2o8p → adp c10h12n5o10p2 + dtdp c10h13n2o11p2 in the mitochondrion. dTMP kinase in mitochondria (EC 2.7.4.12, 2.7.4.13, 2.7.4.9), encoded by Dtymk.
- NADP+ + 5,6-dihydrothymine ⇌ H+ + NADPH + thymine c5h6n2o2 in the cytosol. dihydrouracil dehydrogenase (NADP) (EC 1.3.1.2), encoded by Dpyd.
- h2o + ump c9h11n2o9p → phosphate + uridine in the lysosome. 5'-nucleotidase (UMP), lysosome (EC 3.1.3.5), encoded by Acp2 or Acp3 or Acp6 or Acp5.
- h2o + DCMP → phosphate + 2'-deoxycytidine in the lysosome. 5'-nucleotidase (dCMP), lysosomal (EC 3.1.3.5, 3.1.3.89), encoded by Acp2 or Acp3 or Acp6 or Acp5.
- h2o + cmp c9h12n3o8p → phosphate + cytidine in the cytosol. 5'-nucleotidase (CMP) (EC 3.1.3.5, 3.1.3.91), encoded by Nt5c3a or Nt5c2 or Nt5c1a or Nt5c or Nt5e or Nt5c1b.
- h2o + dtmp c10h13n2o8p → phosphate + thymidine c10h14n2o5 in the cytosol. 5'-nucleotidase (dTMP) (EC 3.1.3.35, 3.1.3.5, 3.1.3.89), encoded by Nt5c3a or Nt5c or Nt5c2 or Nt5c1a or Nt5e or Nt5c1b.
- h2o + dtmp c10h13n2o8p → phosphate + thymidine c10h14n2o5 in the lysosome. 5'-nucleotidase (dTMP), lysosomal (EC 3.1.3.35, 3.1.3.5, 3.1.3.89), encoded by Acp2 or Acp3 or Acp6 or Acp5.
- H+ + orotidine 5'-phosphate → co2 + ump c9h11n2o9p in the cytosol. orotidine-5'-phosphate decarboxylase (EC 4.1.1.23), encoded by Umps.
- h2o + dgtp c10h12n5o13p3 ⇌ H+ + diphosphate + dgmp c10h12n5o7p in the extracellular space. 2-Deoxyguanosine 5-triphosphate pyrophosphohydrolase Purine metabolism EC:3.6.1.19 (EC 3.6.1.-, 3.6.1.9), encoded by Itpa.
- 2-oxoglutarate + d-3-amino-isobutanoate ⇌ l-glutamate(1-) + 2-methyl-3-oxopropanoate in the mitochondrion. (R)-3-Amino-2-methylpropanoate:2-oxoglutarate aminotransferase EC:2.6.1.22, encoded by Abat.
- datp c10h12n5o12p3 + DTMP ⇌ dtdp c10h13n2o11p2 + dadp c10h12n5o9p2 in the nucleus. RE0452, no gene assigned.
- datp c10h12n5o12p3 + dtdp c10h13n2o11p2 ⇌ dttp c10h13n2o14p3 + dadp c10h12n5o9p2 in the nucleus. RE0453, encoded by LOC100765914 or LOC100765627.
- dgtp c10h12n5o13p3 + deoxyuridine → H+ + dgdp c10h12n5o10p2 + dump c9h11n2o8p in the mitochondrion. RE1530, encoded by Tk2.
- H+ + phosphoenolpyruvate + dtdp c10h13n2o11p2 → pyruvate + dttp c10h13n2o14p3 in the cytosol. RE2954, encoded by Pkm.
- atp c10h12n5o13p3 + deoxycytidine → H+ + adp c10h12n5o10p2 + dcmp c9h12n3o7p in the cytosol. ATP:deoxycitidine 5-phosphotransferase Pyrimidine metabolism EC:2.7.1.74, encoded by Tk2.
- h2o + dcmp c9h12n3o7p → phosphate + deoxycytidine in the cytosol. 5'-nucleotidase (dCMP) (EC 3.1.3.5, 3.1.3.89), encoded by Nt5c1b or Nt5c or Guca1a or Nt5c1a or Nt5c3a or Nt5e.
- h2o + dump c9h11n2o8p → phosphate + deoxyuridine in the cytosol. 5'-nucleotidase (dUMP) (EC 3.1.3.5, 3.1.3.89), encoded by Nt5c3a or Nt5c3b or Nt5c or Nt5c2.
- dgtp c10h12n5o13p3 + deoxyuridine ⇌ H+ + dgdp c10h12n5o10p2 + dump c9h11n2o8p in the cytosol. RE1530, no gene assigned.

Genes: Itpa, Cad, Upb1, Ctps2, Ctps1, Tk2, Dhodh, Dpys, Dpysl3, Dpysl2, Dtymk, Dpyd, Uprt, Nt5c3a, Nt5c3b, Nt5c, Nt5c2, Acp2, Acp3, Acp6, Acp5, Nt5c1b, Guca1a, Nt5c1a, Nt5e, Umps, Abat, LOC100765914, LOC100765627, Pkm, Uck1, Uck2, Uckl1